One subsystem of 328812.163 (emmamglass/ProbioticsAndWomensHealth), a genome-scale metabolic model of Parabacteroides goldsteinii: 7 reactions and 8 genes.
The model file names no subsystems; reactions are grouped by the subsystem or pathway that their identifiers have in BiGG, VMH, KEGG or MetaCyc, so a group may be only a fragment of its pathway.
Identifiers like parc:CI960_14690 are KEGG genes, often of other species, which seem to stand in for this genome's matching genes.

1. S-Adenosyl-L-Methionine:Malonyl-Coa O-Methyltransferase, EC 2.1.1.197
   S-Adenosyl-L-methionine + Malonyl-CoA <=> Malonyl-CoA methyl ester + S-Adenosyl-homocysteine  (cytosol)
   Genes: parc:CI960_14690

2. 6-Carboxyhexanoyl-Coa:L-Alanine C-Carboxyhexanoyltransferase (Decarboxylating), EC 2.3.1.47
   Pimeloyl-CoA + L-Alanine + H+ <=> 8-Amino-7-oxononanoate + CoA + CO2  (cytosol)
   Genes: pdi:BDI_1877 or parc:CI960_14680

3. 7,8-diaminonanoate transaminase, EC 2.6.1.62
   S-Adenosyl-L-methionine + 8-Amino-7-oxononanoate <=> 7-8-Diaminononanoate + S-Adenosyl-4-methylthio-2-oxobutanoate  (cytosol)
   Genes: parc:CI960_14675

4. 7,8-Diaminononanoate:carbon-dioxide cyclo-ligase, EC 6.3.3.3
   ATP + CO2 + 7-8-Diaminononanoate => Dethiobiotin + ADP + Phosphate + 3 H+  (cytosol)
   Genes: sgl:SG1466 or pdi:BDI_1918

5. Biotin:CoA ligase (AMP-forming), EC 6.2.1.11, 6.3.4.10, 6.3.4.11
   BIOT + ATP => Biotinyl-5-AMP + PPi  (cytosol)
   Genes: parc:CI960_19015

6. Biotinyl-5'-AMP:apo-[carboxylase] ligase (AMP-forming), EC 6.3.4.10, 6.3.4.11, 6.3.4.15
   Apo-[carboxylase] + Biotinyl-5-AMP <=> Holo-[carboxylase] + AMP + 2 H+  (cytosol)
   Genes: parc:CI960_19015

7. Pimelyl-[Acyl-Carrier Protein] Methyl Ester Hydrolase, EC 3.1.1.85
   O-[S-(6-methoxycarbonylhexanoyl)pantetheine-4'-phosphoryl]-L-serine(1-) residue + H2O <=> 7-Hydroxy-7-oxoheptanoyl-[acyl-carrier protein] + Methanol  (cytosol)
   Genes: parc:CI960_14685

Genes: parc:CI960_14690, pdi:BDI_1877, parc:CI960_14680, parc:CI960_19015, parc:CI960_14675, sgl:SG1466, pdi:BDI_1918, parc:CI960_14685

Subsystem: Biotin metabolism